Glycerolipid metabolism in Campylobacter fetus subsp. fetus (strain 82-40)
Subsystem of Path2Models BMID000000141385, a genome-scale metabolic model of Campylobacter fetus subsp. fetus (strain 82-40). It holds 4 reactions and 4 genes.
The model assigns no subsystems; reactions are grouped by the KEGG pathway of their KEGG reaction, so a group may be only a fragment of its pathway. Arrows are two-way because the pipeline did not curate directions.

1. acyl-CoA:1-acyl-sn-glycerol-3-phosphate 2-O-acyltransferase, EC 2.3.1.51
   a 1,2-diacylglycerol-3-phosphate + CoA ⇌ 1-acyl-sn-glycerol 3-phosphate + acyl-CoA  (intracellular)
   Genes: CFF8240_0949

2. acyl-CoA:sn-glycerol-3-phosphate 1-O-acyltransferase, EC 2.3.1.15
   CoA + 1-acyl-sn-glycerol 3-phosphate ⇌ acyl-CoA + sn-glycerol 3-phosphate(2-)  (intracellular)
   Genes: CFF8240_0236 or CFF8240_0240

3. ATP:1,2-diacylglycerol 3-phosphotransferase, EC 2.7.1.107
   H(+) + a 1,2-diacylglycerol-3-phosphate + ADP ⇌ ATP + 1,2-diacyl-sn-glycerol  (intracellular)
   Genes: CFF8240_1724

4. 1,2-diacyl-sn-glycerol 3-phosphate phosphohydrolase, EC 3.1.3.4, 3.1.3.81
   1,2-diacyl-sn-glycerol + phosphate ⇌ a 1,2-diacylglycerol-3-phosphate + H2O  (intracellular)
   Genes: CFF8240_1724

Genes: CFF8240_0949, CFF8240_0236, CFF8240_0240, CFF8240_1724